Pyruvate metabolism in Capnocytophaga sputigena
Subsystem of 1019.4 (emmamglass/ProbioticsAndWomensHealth), a genome-scale metabolic model of Capnocytophaga sputigena. It holds 8 reactions and 12 genes.
The model file names no subsystems; reactions are grouped by the subsystem or pathway that their identifiers have in BiGG, VMH, KEGG or MetaCyc, so a group may be only a fragment of its pathway.
Gene identifiers with a prefix, such as capn:CBG49_04675, appear to be sequence matches in KEGG and can belong to other species.

- (R)-S-Lactoylglutathione <=> 2-Oxopropanal + GSH in the cytosol. (R)-S-Lactoylglutathione methylglyoxal-lyase (isomerizing) (EC 4.4.1.5), encoded by capn:CBG49_04675 or egv:EGCR1_01700 or efs:EFS1_1630 or rec:RHECIAT_CH0001652.
- H2O + (R)-S-Lactoylglutathione <=> GSH + H+ + D-Lactate in the cytosol. Glyoxalase Ii (EC 3.1.2.6), encoded by lfb:C1X05_11445 or fba:FIC_01582.
- NAD + D-Lactate <=> NADH + Pyruvate + H+ in the cytosol. D-Lactate Dehydrogenase (EC 1.1.1.28), encoded by cspu:CGC55_03990.
- Ferricytochrome b1 + H2O + Pyruvate <=> Ferrocytochrome b1 + CO2 + Acetate + 2 H+ in the cytosol. Pyruvate:Ubiquinone Oxidoreductase (EC 1.2.5.1), encoded by cspu:CGC55_10785.
- NADP + L-Malate <=> NADPH + CO2 + Pyruvate in the cytosol. Malate Dehydrogenase (Oxaloacetate Decarboxylating) (Nadp+) (EC 1.1.1.40), encoded by cspu:CGC55_06885.
- L-Lactate + 2 Cytochrome c3+ <=> Pyruvate + 2 H+ + 2 Cytochrome c2+ in the cytosol. L-Lactate Dehydrogenase (Ferricytochrome) (EC 1.1.2.3), encoded by cspu:CGC55_00380.
- NTP + Pyruvate <=> NDP + Phosphoenolpyruvate + H+ in the cytosol. NTP:pyruvate O2-phosphotransferase (EC 2.7.1.40), encoded by cspu:CGC55_10710.
- H2O + 2-Oxopropanal => H+ + D-Lactate in the cytosol. (R)-Lactate Hydro-Lyase (EC 4.2.1.130), encoded by amyc:CU254_23335.

Genes: cspu:CGC55_03990, cspu:CGC55_10785, capn:CBG49_04675, egv:EGCR1_01700, efs:EFS1_1630, rec:RHECIAT_CH0001652, lfb:C1X05_11445, fba:FIC_01582, cspu:CGC55_06885, cspu:CGC55_00380, amyc:CU254_23335, cspu:CGC55_10710